Drug metabolism in Escherichia coli DEC13C
Subsystem of AGORA2 Escherichia coli DEC13C, a genome-scale metabolic model of Escherichia coli DEC13C, version 2.01. It holds 184 reactions and 3 genes.

reaction | equation | compartment | EC | gene rule | PMID
1HIBUP_S_GLCAASE: 1-hydroxy S-ibuprofen beta-glucuronidase | 1-hydroxy S-ibuprofen-glucuronide + H2O → 1-hydroxy S-ibuprofen + D-glucuronate + H+ | cytosol | - | 868198.3.2034_56.peg | -
1HMDGLUC_GLCAASE: 1-OH-midazolam-glucuronide beta-glucuronidase | 1-OH-midazolam-glucuronide + H2O → 1-OH-midazolam + D-glucuronate | cytosol | - | 868198.3.2034_56.peg | -
2HATVACIDGLUC_GLCAASE: 2-hydroxy-atorvastatin-acyl-glucuronide beta-glucuronidase | 2-hydroxy-atorvastatin-acyl-glucuronide + H2O → 2-hydroxy-atorvastatin-acid / ortho-hydroxy-atorvastatin acid + D-glucuronate + H+ | cytosol | - | 868198.3.2034_56.peg | -
2HATVLACGLUC_GLCAASE: 2-hydroxy-atorvastatin-lactone-glucuronide beta-glucuronidase | 2-hydroxy-atorvastatin-lactone-glucuronide + H2O → 2-hydroxy-atorvastatin-lactone / ortho-hydroxy-atorvastatin lactone + D-glucuronate | cytosol | - | 868198.3.2034_56.peg | -
2HIBUP_S_GLCAASE: 2-hydroxy-S-ibuprofen beta-glucuronidase | 2-hydroxy S-ibuprofen-glucuronide + H2O → 2-hydroxy-S-ibuprofen + D-glucuronate + H+ | cytosol | - | 868198.3.2034_56.peg | -
2OH_CBZ_GLC_GLCAASE: 2-Hydroxy Carbamazepine Glucuronide beta-glucuronidase | 2-Hydroxy Carbamazepine Glucuronide + H2O → 2-Hydroxycarbamazepine + D-glucuronate | cytosol | - | 868198.3.2034_56.peg | -
2OH_MTZ_GLC_GLCAASE: 2-Hydroxymetronidazole Glucuronide beta-glucuronidase | 2-Hydroxymetronidazole Glucuronide + H2O → 2-Hydroxymetronidazole + D-glucuronate | cytosol | - | 868198.3.2034_56.peg | -
3HIBUP_S_GLCAASE: 3-hydroxy S-ibuprofen beta-glucuronidase | 3-hydroxy S-ibuprofen-glucuronide + H2O → 3-hydroxy S-ibuprofen + D-glucuronate + H+ | cytosol | - | 868198.3.2034_56.peg | -
3OH_CBZ_GLC_GLCAASE: 3-Hydroxy Carbamazepine Glucuronide beta-glucuronidase | 3-Hydroxy Carbamazepine Glucuronide + H2O → 3-Hydroxycarbamazepine + D-glucuronate | cytosol | - | 868198.3.2034_56.peg | -
3OH_DLOR_GLC_GLCAASE: 3-Hydroxydesloratadine Glucuronide beta-glucuronidase | 3-Hydroxydesloratadine Glucuronide + H2O → 3-Hydroxydesloratadine + D-glucuronate | cytosol | - | 868198.3.2034_56.peg | -
3OH_MDEA_GLC_GLCAASE: 3-Hydroxy N-Desethylamiodarone Glucuronide (3-Hydroxy_MDEA_Glc) (M15) beta-glucuronidase | 3-Hydroxy N-Desethylamiodarone Glucuronide (3-Hydroxy_MDEA_Glc) (M15) + H2O → 3-Hydroxy N-Desethylamiodarone (3-Hydroxy_MDEA) (M8) + D-glucuronate | cytosol | - | 868198.3.2034_56.peg | -
3OH_MXN_GLC_GLCAASE: 3-Hydroxymorphinan O-Glucuronide beta-glucuronidase | 3-Hydroxymorphinan O-Glucuronide + H2O → 3-Hydroxymorphinan + D-glucuronate | cytosol | - | 868198.3.2034_56.peg | -
4DH_TPNO_1GLC_GLCAASE: 4-Dehydroxytempol 1-O-Glucuronide beta-glucuronidase | 4-Dehydroxytempol 1-O-Glucuronide + H2O → 4-Dehydroxytempol + D-glucuronate + H+ | cytosol | - | 868198.3.2034_56.peg | -
4HMDGLUC_GLCAASE: 4-OH-midazolam-glucuronide beta-glucuronidase | 4-OH-midazolam-glucuronide + H2O → 4-OH-midazolam + D-glucuronate | cytosol | - | 868198.3.2034_56.peg | -
4OH_DCF_GLC_GLCAASE: 4-Hydroxydiclofenac Glucuronide beta-glucuronidase | 4-Hydroxydiclofenac Glucuronide + H2O → 4-Hydroxydiclofenac + D-glucuronate + H+ | cytosol | - | 868198.3.2034_56.peg | -
4OH_KP_GLC_GLCAASE: 4-Hydroxybenzyl Ketoprofen Glucuronide beta-glucuronidase | 4-Hydroxybenzyl Ketoprofen Glucuronide + H2O → 4-Hydroxybenzyl Ketoprofen + D-glucuronate + H+ | cytosol | - | 868198.3.2034_56.peg | -
4OH_LEVOLE_GLC_GLCAASE: 4-Hydroxy Levamisole Glucuronide beta-glucuronidase | 4-Hydroxy Levamisole Glucuronide + H2O → 4-Hydroxy Levamisole (M1) + D-glucuronate | cytosol | - | 868198.3.2034_56.peg | -
4OH_METH_GLC_GLCAASE: 4-Hydroxymethamphetamine Glucuronide beta-glucuronidase | 4-Hydroxymethamphetamine Glucuronide + H2O → 4-Hydroxymethamphetamine + D-glucuronate + H+ | cytosol | - | 868198.3.2034_56.peg | -
4OH_PROPL_GLC_GLCAASE: 4-Hydroxypropranolol Glucuronide beta-glucuronidase | 4-Hydroxypropranolol Glucuronide + H2O → 4-Hydroxypropanolol + D-glucuronate | cytosol | - | 868198.3.2034_56.peg | -
4OH_TRZ_GLC_GLCAASE: 4-Hydroxy Triazolam Glucuronide beta-glucuronidase | 4-Hydroxy Triazolam Glucuronide + H2O → 4-Hydroxytriazolam + D-glucuronate | cytosol | - | 868198.3.2034_56.peg | -
4OH_VCZ_GLC_GLCAASE: 4-Hydroxyvoriconazole Glucuronide beta-glucuronidase | 4-Hydroxyvoriconazole Glucuronide + H2O → 4-Hydroxyvoriconazole + D-glucuronate + H+ | cytosol | - | 868198.3.2034_56.peg | -
5OHFVSGLU_GLCAASE: 5-hydroxy-fluvastatin-glucuronide beta-glucuronidase | 5-hydroxy-fluvastatin-glucuronide + H2O → 5-hydroxy-fluvastatin + D-glucuronate | cytosol | - | 868198.3.2034_56.peg | -
5OH_SULFP_GLC_GLCAASE: 5-Hydroxy-Sulfapyridine-O-Glucuronide beta-glucuronidase | 5-Hydroxy-Sulfapyridine-O-Glucuronide + H2O → 5-Hydroxy-Sulfapyridine + D-glucuronate + H+ | cytosol | - | 868198.3.2034_56.peg | -
6BHGLZGLC_GLCAASE: 6-beta-OH-gliclazide-glucuronide beta-glucuronidase | 6-beta-OH-gliclazide-glucuronide + H2O → 6-beta-OH-gliclazide + D-glucuronate | cytosol | - | 868198.3.2034_56.peg | -
6OHFVSGLU_GLCAASE: 6-hydroxy-fluvastatin-glucuronide beta-glucuronidase | 6-hydroxy-fluvastatin-glucuronide + H2O → 6-hydroxy-fluvastatin + D-glucuronate | cytosol | - | 868198.3.2034_56.peg | -
7BHGLZ_GLCAASE: 7-beta-OH-gliclazide beta-glucuronidase | 7-beta-OH-gliclazide-glucuronide + H2O → 7-beta-OH-gliclazide + D-glucuronate | cytosol | - | 868198.3.2034_56.peg | -
7OH_EFV_GLC_GLCAASE: 7-hydroxy-Efavirenz Glucuronide beta-glucuronidase | 7-hydroxy-Efavirenz Glucuronide + H2O → 7-hydroxy-Efavirenz + D-glucuronate + H+ | cytosol | - | 868198.3.2034_56.peg | -
814DIOH_EFV_GLC_GLCAASE: 8 14-Dihydroxyefavirenz Glucuronide beta-glucuronidase | 8,14-Dihydroxyefavirenz Glucuronide + H2O → 8,14-Dihydroxyefavirenz + D-glucuronate + H+ | cytosol | - | 868198.3.2034_56.peg | -
8OH_EFV_GLC_GLCAASE: 8-hydroxy-Efavirenz Glucuronide beta-glucuronidase | 8-hydroxy-Efavirenz Glucuronide + H2O → 8-hydroxy-Efavirenz + D-glucuronate + H+ | cytosol | - | 868198.3.2034_56.peg | -
AC5ASAc: 5-aminosalicylic acid acetylation | 5-Aminosalicylic Acid (Mesalamine) + Acetyl-CoA → N-Acetyl-5-Aminosalicylic Acid + CoA | cytosol | - | 868198.3.1874_48.peg | -
ACMPGLU_GLCAASE: Acetaminophen glucuronide beta-glucuronidase | Acetaminophen glucuronide + H2O → acetaminophen/ paracetamol + D-glucuronate | cytosol | - | 868198.3.2034_56.peg | -
ACMP_GLC_GLCAASE: Acetaminophen Glucuronide beta-glucuronidase | Acetaminophen Glucuronide + H2O → acetaminophen/ paracetamol + D-glucuronate | cytosol | - | 868198.3.2034_56.peg | -
AC_AMN_B_GLY_GLC_GLCAASE: Acetyl 4-Aminobenzoylglycine Glucuronide beta-glucuronidase | Acetyl 4-Aminobenzoylglycine Glucuronide + H2O → Acetyl 4-Aminobenzoylglycine + D-glucuronate | cytosol | - | 868198.3.2034_56.peg | -
ALKP_R788epp: Glycerone Phosphate Phosphohydrolase (Fostamatinib), periplasmatic | O2 [periplasm] + R788 (Fostamatinib) [periplasm] → CO2 [periplasm] + H+ [cytosol] + phosphate [cytosol] + R406 [periplasm] | several | - | - | -
ALPZ_4OH_GLC_GLCAASE: 4-Hydroxyalprazolam Glucuronide beta-glucuronidase | 4-Hydroxyalprazolam Glucuronide + H2O → 4-Hydroxyalprazolam + D-glucuronate | cytosol | - | 868198.3.2034_56.peg | -
ALPZ_AOH_GLC_GLCAASE: Alpha-Hydroxyalprazolam Glucuronide beta-glucuronidase | Alpha-Hydroxyalprazolam Glucuronide + H2O → Alpha-Hydroxyalprazolam + D-glucuronate | cytosol | - | 868198.3.2034_56.peg | -
AM14_GLC_GLCAASE: Desmethylalfentanil Glucuronide (AM14 Glucuronide) beta-glucuronidase | Desmethylalfentanil Glucuronide (AM14 Glucuronide) + H2O → Desmethylalfentanil (AM14) + D-glucuronate + H+ | cytosol | - | 868198.3.2034_56.peg | -
AM1CGLC_GLCAASE: AM1c-glucuronide (cyclosporine) beta-glucuronidase | AM1c-glucuronide (cyclosporine) + H2O → AM1c (cyclosporine) + D-glucuronate | cytosol | - | 868198.3.2034_56.peg | -
AM5_GLC_GLCAASE: N-(4-Hydroxyphenyl)Propanamide Glucuronide (AM5 Glucuronide) beta-glucuronidase | N-(4-Hydroxyphenyl)Propanamide Glucuronide (AM5 Glucuronide) + H2O → N-(4-Hydroxyphenyl)Propanamide (AM5) + D-glucuronate + H+ | cytosol | - | 868198.3.2034_56.peg | -
AM6_GLC_GLCAASE: Desmethylnoralfentanil Glucuronide (AM6 Glucuronide) beta-glucuronidase | Desmethylnoralfentanil Glucuronide (AM6 Glucuronide) + H2O → Desmethylnoralfentanil (AM6) + D-glucuronate + H+ | cytosol | - | 868198.3.2034_56.peg | -
AMIO_C_GLC_GLCAASE: Carboxylamiodarone Glucuronide (M19) beta-glucuronidase | Carboxylamiodarone Glucuronide (M19) + H2O → Carboxylamiodarone (M12) + D-glucuronate + H+ | cytosol | - | 868198.3.2034_56.peg | -
AMIO_GLC_GLCAASE: Amiodarone Glucuronide (M16) beta-glucuronidase | Amiodarone Glucuronide (M16) + H2O → Amiodarone + D-glucuronate + H+ | cytosol | - | 868198.3.2034_56.peg | -
AMNTD_M6_GLC_GLCAASE: Amantadine M6 Glucuronide beta-glucuronidase | Amantadine M6 Glucuronide + H2O → Oxidation Product Of M3 M6 + D-glucuronate | cytosol | - | 868198.3.2034_56.peg | -
AMN_B_GLY_GLC_GLCAASE: 4-Aminobenzoylglycine Glucuronide beta-glucuronidase | 4-Aminobenzoylglycine Glucuronide + H2O → 4-Aminobenzoylglycine + D-glucuronate | cytosol | - | 868198.3.2034_56.peg | -
ATVACYLGLUC_GLCAASE: atorvastatin-acyl-glucuronide / G2 beta-glucuronidase | atorvastatin-acyl-glucuronide / G2 → atorvastatin-lactone + D-glucuronate | cytosol | - | 868198.3.2034_56.peg | -
ATVETHGLUC_GLCAASE: atorvastatin-ether-glucuronide -G1 beta-glucuronidase | atorvastatin-ether-glucuronide -G1 + 2 H2O → atorvastatin-acid + 2 D-glucuronate | cytosol | - | 868198.3.2034_56.peg | -
ATVLACGLUC_GLCAASE: atorvastatin-lactone-ether-glucuronide / G3 beta-glucuronidase | atorvastatin-lactone-ether-glucuronide / G3 + H2O → atorvastatin-lactone + D-glucuronate | cytosol | - | 868198.3.2034_56.peg | -
BHPM_GLC_GLCAASE: Bis-(P-Hydroxy-Phenyl)-Pyridyl-2-Methane Glucuronide beta-glucuronidase | Bis-(P-Hydroxy-Phenyl)-Pyridyl-2-Methane Glucuronide + H2O → (Bis-(P-Hydroxyphenyl)-Pyridyl-2-Methane + D-glucuronate + H+ | cytosol | - | 868198.3.2034_56.peg | -
BILR_M10_GLCAASE: BILR M10 beta-glucuronidase | BILR M10 + H2O → BILR 355 + D-glucuronate + H+ | cytosol | - | 868198.3.2034_56.peg | -
BILR_M12_GLCAASE: BILR M12 beta-glucuronidase | BILR M12 + H2O → BILR M7 + D-glucuronate + H+ | cytosol | - | 868198.3.2034_56.peg | -
BILR_M15_GLCAASE: BILR M15 beta-glucuronidase | BILR M15 + H2O → BILR M14 + D-glucuronate + H+ | cytosol | - | 868198.3.2034_56.peg | -
BILR_M16_GLCAASE: BILR M16 beta-glucuronidase | BILR M16 + H2O → BILR 355 + D-glucuronate + H+ | cytosol | - | 868198.3.2034_56.peg | -
BSN_GLC_GLCAASE: Bosentan Glucuronide beta-glucuronidase | Bosentan Glucuronide + H2O → Bosentan + D-glucuronate + H+ | cytosol | - | 868198.3.2034_56.peg | -
BZ_GLC_GLCAASE: Benzoic Acid Glucuronide beta-glucuronidase | Benzoic Acid Glucuronide + H2O → benzoate + D-glucuronate + H+ | cytosol | - | 868198.3.2034_56.peg | -
CAP_NRepp: Chloramphenicol Microbiota nitroreduction, periplasmatic | Chloramphenicol [periplasm] + H+ [cytosol] + NADPH [cytosol] ⇌ H2O [cytosol] + NADP+ [cytosol] + Nitrosochloramphenicol [periplasm] | several | - | - | -
CARIBUP_S_GLCAASE: S-carboxy ibuprofen beta-glucuronidase | S-carboxy ibuprofen glucuronide + H2O → S-carboxy ibuprofen + D-glucuronate + H+ | cytosol | - | 868198.3.2034_56.peg | -
CBZ_GLC_GLCAASE: Carbamazepine Glucuronide beta-glucuronidase | Carbamazepine Glucuronide + H2O → Carbamazepine + D-glucuronate | cytosol | - | 868198.3.2034_56.peg | -
CCOuqpp: Cytochrome Cbb3 oxidase (Ubiquinol), periplasmatic | 4 H+ [cytosol] + 0.5 O2 [cytosol] + Ubiquinol-8 [cytosol] → H2O [cytosol] + 4 H+ [periplasm] + Ubiquinone-8 [cytosol] | several | - | - | -
CD6168_GLC_GLCAASE: CD6168 Glucuronide beta-glucuronidase | CD6168 Glucuronide + H2O → CD6168 + D-glucuronate + 2 H+ | cytosol | - | 868198.3.2034_56.peg | -
CHLPHNCL_GLC_GLCAASE: Chloramphenicol 3-Glucuronide beta-glucuronidase | Chloramphenicol 3-Glucuronide + H2O → Chloramphenicol + D-glucuronate | cytosol | - | 868198.3.2034_56.peg | -
CLCXB_C_GLC_GLCAASE: Carboxycelecoxib Glucuronide beta-glucuronidase | Carboxycelecoxib Glucuronide + H2O → Carboxycelecoxib + D-glucuronate + H+ | cytosol | - | 868198.3.2034_56.peg | -
CLCXB_GLC_GLCAASE: Celecoxib Glucuronide beta-glucuronidase | Celecoxib Glucuronide + H2O → Celecoxib + D-glucuronate | cytosol | - | 868198.3.2034_56.peg | -
CLOBI_GLC_GLCAASE: Clopidogrel Acyl-Beta-D-Glucuronide beta-glucuronidase | Clopidogrel Acyl-Beta-D-Glucuronide + H2O → Clopidogrel Carboxylic Acid + D-glucuronate | cytosol | - | 868198.3.2034_56.peg | -
CVM1GLUC_GLCAASE: cerivastatin-M1-glucuronide beta-glucuronidase | cerivastatin-M1-glucuronide + H2O → cerivastatin-M1 + D-glucuronate | cytosol | - | 868198.3.2034_56.peg | -
CVM23GLUC_GLCAASE: cerivastatin-M23-glucuronide beta-glucuronidase | cerivastatin-M23-glucuronide + H2O → cerivastatin-M23 + D-glucuronate | cytosol | - | 868198.3.2034_56.peg | -
CZP_NRepp: Clonazepam Microbiota nitroreduction, periplasmatic | Clonazepam [periplasm] + 3 H+ [cytosol] + 3 NADPH [cytosol] ⇌ 7-Aminoclonazepam [periplasm] + 2 H2O [cytosol] + 3 NADP+ [cytosol] | several | - | - | -
DAA_GLC_GLCAASE: Deaminated Amiodarone Glucuronide (M14) beta-glucuronidase | Deaminated Amiodarone Glucuronide (M14) + H2O → Deaminated Amiodarone (M5) + D-glucuronate | cytosol | - | 868198.3.2034_56.peg | -
DCF_GLC_GLCAASE: Diclofenac Acyl Glucuronide beta-glucuronidase | Diclofenac Acyl Glucuronide + H2O → Diclofenac + D-glucuronate + H+ | cytosol | - | 868198.3.2034_56.peg | -
DDEA_GLC_GLCAASE: Di-N-Desethylamiodarone Glucuronide Conjugate (DDEA_Glc) beta-glucuronidase | Di-N-Desethylamiodarone Glucuronide Conjugate (DDEA_Glc) + H2O → Di-N-Desethylamiodarone (DDEA) + D-glucuronate | cytosol | - | 868198.3.2034_56.peg | -
DES_ASTZL_GLC_GLCAASE: Desmethylastemozole Glucuronide beta-glucuronidase | Desmethylastemozole Glucuronide + H2O → Desmethylastemizole + D-glucuronate | cytosol | - | 868198.3.2034_56.peg | -
DIGOXIN_GLC_GLCAASE: Digoxin 16-Glucuronide beta-glucuronidase | Digoxin 16-Glucuronide + H2O → Digoxin + D-glucuronate + H+ | cytosol | - | 868198.3.2034_56.peg | -
DLB_GLC_GLCAASE: Deleobuvir Glucuronide beta-glucuronidase | Deleobuvir Glucuronide + H2O → Deleobuvir + D-glucuronate + 2 H+ | cytosol | - | 868198.3.2034_56.peg | -
DNPZ_M11_GLCAASE: Donepezil Metabolite M11 beta-glucuronidase | Donepezil Metabolite M11 + H2O → 6-O-Desmethyldonepezil + D-glucuronate | cytosol | - | 868198.3.2034_56.peg | -
DNPZ_M12_GLCAASE: Donepezil Metabolite M12 beta-glucuronidase | Donepezil Metabolite M12 + H2O → 5-O-Desmethyl Donepezil + D-glucuronate | cytosol | - | 868198.3.2034_56.peg | -
DNPZ_M13_GLCAASE: Donepezil Metabolite M13 beta-glucuronidase | Donepezil Metabolite M13 + H2O → Donepezil Metabolite M9 + D-glucuronate | cytosol | - | 868198.3.2034_56.peg | -
DNPZ_M14_GLCAASE: Donepezil Metabolite M14 beta-glucuronidase | Donepezil Metabolite M14 + H2O → Donepezil Metabolite M9 + D-glucuronate | cytosol | - | 868198.3.2034_56.peg | -
DOH_ETR_GLC_GLCAASE: Etravarine Dihydroxylated Glucuronide beta-glucuronidase | Etravarine Dihydroxylated Glucuronide + H2O → Etravarine Dihydroxylated (M4, M5, M6) + D-glucuronate + H+ | cytosol | - | 868198.3.2034_56.peg | -
DOH_VCZ_GLC_GLCAASE: Dihydroxyvoriconazole Glucuronide beta-glucuronidase | Dihydroxyvoriconazole Glucuronide + H2O → Dihydroxyvoriconazole + D-glucuronate + H+ | cytosol | - | 868198.3.2034_56.peg | -
DXO_GLC_GLCAASE: Dextrorphan O-Glucuronide beta-glucuronidase | Dextrorphan O-Glucuronide + H2O → Dextrorphan + D-glucuronate + H+ | cytosol | - | 868198.3.2034_56.peg | -
EFV_GLC_GLCAASE: Efavirenz Glucuronide beta-glucuronidase | Efavirenz Glucuronide + H2O → Efavirenz + D-glucuronate + H+ | cytosol | - | 868198.3.2034_56.peg | -
ELTR_GLC_GLCAASE: Eltrombopag Glucuronide (M2) beta-glucuronidase | Eltrombopag Glucuronide (M2) + H2O → Eltrombopag + D-glucuronate + H+ | cytosol | - | 868198.3.2034_56.peg | -
ELTR_M4_GLCAASE: Eltrombopag M4 (Glucuronide Conjugate) beta-glucuronidase | Eltrombopag M4 (Glucuronide Conjugate) + H2O → D-glucuronate + H+ + Sb_Y (Intermediate Of M4) | cytosol | - | 868198.3.2034_56.peg | -
ESTRADIOLGLC_GLCAASE: Estradiol-17-glucuronide beta-glucuronidase | 17beta-estradiol 3-glucosiduronic acid + H2O → Estradiol c + D-glucuronate + H+ | cytosol | - | 868198.3.2034_56.peg | -
ESTRIOLGLC_GLCAASE: Estriol-16-glucuronide beta-glucuronidase | 16-Glucuronide-estriol + H2O → Estriol c + D-glucuronate + H+ | cytosol | - | 868198.3.2034_56.peg | -
ESTRONEGLC_GLCAASE: Estrone-3-glucuronide beta-glucuronidase | estrone 3-glucosiduronic acid + H2O → Estrone cytosol + D-glucuronate + H+ | cytosol | - | 868198.3.2034_56.peg | -
EZTMB_GLC_GLCAASE: Ezetimibe Glucuronide beta-glucuronidase | Ezetimibe Glucuronide + H2O → Ezetimibe + D-glucuronate | cytosol | - | 868198.3.2034_56.peg | -
FCSND: Cytosine Deaminase (5-Fluorocytosine) | 5-Fluorocytosine + H2O + H+ → 5-Fluorouracil + Ammonium | cytosol | - | 868198.3.476.peg | -
FCSNDepp: Cytosine Deaminase (5-Fluorocytosine), periplasmatic | 5-Fluorocytosine + H2O + H+ → 5-Fluorouracil + Ammonium | periplasm | - | - | -
FVSGLUC_GLCAASE: fluvstatin-glucuronide beta-glucuronidase | fluvstatin-glucuronide + H2O → fluvastatin + D-glucuronate | cytosol | - | 868198.3.2034_56.peg | -
FVSTETGLU_GLCAASE: des-isopropyl-dihydro-fluvastatin-tetranor-glucuronide beta-glucuronidase | des-isopropyl-dihydro-fluvastatin-tetranor-glucuronide + H2O → des-isopropyl-dihydro-fluvastatin-tetranor + D-glucuronate | cytosol | - | 868198.3.2034_56.peg | -
GLTMN_GLC_GLCAASE: Galantamine Glucuronide beta-glucuronidase | Galantamine Glucuronide + H2O → D-glucuronate + Galantamine | cytosol | - | 868198.3.2034_56.peg | -
GMFL_GLC_GLCAASE: Gemfibrozil 1-O-Beta-Glucuronide beta-glucuronidase | Gemfibrozil 1-O-Beta-Glucuronide + H2O → D-glucuronate + Gemfibrozil + H+ | cytosol | - | 868198.3.2034_56.peg | -
GMFL_MIII_GLC_GLCAASE: M3 Glucuronide beta-glucuronidase | M3 Glucuronide + H2O → D-glucuronate + Gemfibrozil M3 (Benzoic Acid Metabolite) + H+ | cytosol | - | 868198.3.2034_56.peg | -
GMFL_MII_GLC_GLCAASE: M2 Glucuronide beta-glucuronidase | M2 Glucuronide + H2O → D-glucuronate + Gemfibrozil M2 (Benzyl Alcohol Metabolite) + H+ | cytosol | - | 868198.3.2034_56.peg | -
GMFL_MI_GLC_GLCAASE: M1 Glucuronide beta-glucuronidase | M1 Glucuronide + H2O → D-glucuronate + Gemfibrozil M1 (4-Ring Hydroxylated Metabolite) + H+ | cytosol | - | 868198.3.2034_56.peg | -
GTACMP_GLCAASE: glucuronide-thiomethyl-acetaminophen conjugate beta-glucuronidase | glucuronide-thiomethyl-acetaminophen conjugate + H2O → D-glucuronate + thiomethyl-conjugate-acetaminophen | cytosol | - | 868198.3.2034_56.peg | -
HKtpp: H+/K+ Gastric/Non-Gastric P-ATPase And ABC ATPase, periplasmatic | ATP [cytosol] + H2O [cytosol] + potassium [periplasm] → ADP [cytosol] + H+ [periplasm] + potassium [cytosol] + phosphate [cytosol] | several | 3.6.3.10, 3.6.3.12 | - | -
HST_37_DIGLC_GLCAASE: Hesperetin 3 7-Diglucuronide beta-glucuronidase | H2O + Hesperetin 3,7-Diglucuronide → D-glucuronate + Hesperetin 7-O-Glucuronide (Aglycone Of Hesperidin) | cytosol | - | 868198.3.2034_56.peg | -
HST_7_GLC_GLCAASE: Hesperetin 7-O-Glucuronide (Aglycone Of Hesperidin) beta-glucuronidase | H2O + Hesperetin 7-O-Glucuronide (Aglycone Of Hesperidin) → D-glucuronate + Hesperetin | cytosol | - | 868198.3.2034_56.peg | -
HST_37_DIGLC_GLCAASE2: Hesperetin 3 7-Diglucuronide beta-glucuronidase | H2O + Hesperetin 3,7-Diglucuronide → D-glucuronate + Hesperetin 3-O-Glucuronide (Aglycone Of Hesperidin) | cytosol | - | 868198.3.2034_56.peg | -
HST_3_GLC_GLCAASE: Hesperetin 3-O-Glucuronide (Aglycone Of Hesperidin) beta-glucuronidase | H2O + Hesperetin 3-O-Glucuronide (Aglycone Of Hesperidin) → D-glucuronate + Hesperetin | cytosol | - | 868198.3.2034_56.peg | -
HST_3GLC_7S_GLCAASE: Hesperetin 3-O-Glucuronide 7-Sulfate beta-glucuronidase | H2O + Hesperetin 3-O-Glucuronide 7-Sulfate → D-glucuronate + H+ + Hesperetin 7-O-Sulfate | cytosol | - | 868198.3.2034_56.peg | -
HST_7GLC_3S_GLCAASE: Hesperetin 7-O-Glucuronide 3-Sulfate beta-glucuronidase | H2O + Hesperetin 7-O-Glucuronide 3-Sulfate → D-glucuronate + H+ + Hesperetin 3-O-Sulfate | cytosol | - | 868198.3.2034_56.peg | -
IBUPGLUC_GLCAASE: ibuprofen acyl glucuronide beta-glucuronidase | H2O + ibuprofen acyl glucuronide → D-glucuronate + H+ + ibuprofen-S | cytosol | - | 868198.3.2034_56.peg | -
IMN_GLC_GLCAASE: Indomethacin Glucuronide beta-glucuronidase | H2O + Indomethacin Glucuronide → D-glucuronate + H+ + Indomethacin | cytosol | - | 868198.3.2034_56.peg | -
INV_M1_GLCAASE: Indanyl Glucuronide M1 beta-glucuronidase | H2O + Indanyl Glucuronide M1 → D-glucuronate + H+ + Indinavir | cytosol | - | 868198.3.2034_56.peg | -
ISNZDAc: 5-aminosalicylic acid acetylation | Acetyl-CoA + Isoniazid ⇌ N-Acetylisoniazid + CoA | cytosol | - | 868198.3.1874_48.peg | -
ISOSORBIDE_5MN_GLC_GLCAASE: Isosorbide 5-Mononitrate 2-Beta-D-Glucuronide beta-glucuronidase | H2O + Isosorbide 5-Mononitrate 2-Beta-D-Glucuronide → D-glucuronate + Isosorbide 5-Mononitrate | cytosol | - | 868198.3.2034_56.peg | -
KPROFEN_GLC_GLCAASE: Ketoprofen Glucuronide beta-glucuronidase | H2O + Ketoprofen Glucuronide → D-glucuronate + H+ + Ketoprofen (2-(3-Benzoylphenyl)Propionic Acid) | cytosol | - | 868198.3.2034_56.peg | -
LSTN1GLUC_GLCAASE: Losartan-N1-glucuronide beta-glucuronidase | H2O + Losartan-N1-glucuronide → D-glucuronate + H+ + Losartan | cytosol | - | 868198.3.2034_56.peg | -
LSTNM4_GLCAASE: Losartan-M4 (glucuronide derivative) beta-glucuronidase | H2O + Losartan-M4 (glucuronide derivative) → D-glucuronate + H+ + Losartan-E3174/ losartan-M6 | cytosol | - | 868198.3.2034_56.peg | -
LSTNM7_GLCAASE: Losartan-N2-glucuronide / Losartan-M7 beta-glucuronidase | H2O + Losartan-N2-glucuronide / Losartan-M7 → D-glucuronate + H+ + Losartan | cytosol | - | 868198.3.2034_56.peg | -
MDZGLC_GLCAASE: Midazolam-glucuronide beta-glucuronidase | H2O + Midazolam-Glucuronide → D-glucuronate + H+ + Midazolam | cytosol | - | 868198.3.2034_56.peg | -
MDZ_GLC_GLCAASE: Midazolam Glucuronide beta-glucuronidase | H2O + Midazolam Glucuronide → D-glucuronate + Midazolam | cytosol | - | 868198.3.2034_56.peg | -
MISO_GLC_GLCAASE: Misonidazole Glucuronide beta-glucuronidase | H2O + Misonidazole Glucuronide → D-glucuronate + Misonidazole | cytosol | - | 868198.3.2034_56.peg | -
MRPHN_3GLC_GLCAASE: Morphine 3-Glucuronide beta-glucuronidase | H2O + Morphine 3-Glucuronide → D-glucuronate + H+ + Morphine | cytosol | - | 868198.3.2034_56.peg | -
MRPHN_6GLC_GLCAASE: Morphine 6-Glucuronide beta-glucuronidase | H2O + Morphine 6-Glucuronide → D-glucuronate + H+ + Morphine | cytosol | - | 868198.3.2034_56.peg | -
MTZ_GLC_GLCAASE: Metronidazole Beta-D-Glucuronide beta-glucuronidase | H2O + Metronidazole Beta-D-Glucuronide → D-glucuronate + Metronidazole | cytosol | - | 868198.3.2034_56.peg | -
NSLDP_M5_GLC_GLCAASE: Nisoldipine (M5) Glucuronide beta-glucuronidase | H2O + Nisoldipine (M5) Glucuronide → D-glucuronate + H+ + Nisoldipine (M5) | cytosol | - | 868198.3.2034_56.peg | -
NVERP_GLC_GLCAASE: Norverapamil Glucuronide beta-glucuronidase | H2O + H+ + Norverapamil Glucuronide → D-glucuronate + Norverapamil | cytosol | - | 868198.3.2034_56.peg | -
NVERPtepp: beta-glucuronidase reaction product export Norverapamil, periplasmatic | Norverapamil [cytosol] → Norverapamil [periplasm] | several | - | - | -
NZP_NRepp: Nitrazepam Microbiota nitroreduction, periplasmatic | 3 H+ [periplasm] + 3 NADPH [cytosol] + Nitrazepam, Benzalin, Neozepam [periplasm] ⇌ 7-Amino Nitrozepam [periplasm] + 2 H2O [periplasm] + 3 NADP+ [cytosol] | several | - | - | -
N_OH_PHTN_GLC_GLCAASE: N-Hydroxylated Phenacetin Glucuronide beta-glucuronidase | N-Hydroxylated Phenacetin Glucuronide + H2O → N-Hydroxylated Phenacetin + D-glucuronate | cytosol | - | 868198.3.2034_56.peg | -
ODSM_EGLTMN_GLC_GLCAASE: O-Desmethylepigalantamine Glucuronide beta-glucuronidase | H2O + O-Desmethylepigalantamine Glucuronide → D-glucuronate + O-Desmethylepigalantamine | cytosol | - | 868198.3.2034_56.peg | -
ODSM_GLTMN_GLC_GLCAASE: O-Desmethylgalantamine Glucuronide beta-glucuronidase | H2O + O-Desmethylgalantamine Glucuronide → D-glucuronate + O-Desmethylgalantamine | cytosol | - | 868198.3.2034_56.peg | -
OH_ETR_GLC_GLCAASE: Etravarine Monohydroxylated Glucuronide (M7) beta-glucuronidase | H2O + Etravarine Monohydroxylated Glucuronide (M7) → D-glucuronate + H+ + Etravarine Monohydroxylated (M1, M2, M3) | cytosol | - | 868198.3.2034_56.peg | -
OH_PBL_GLC_GLCAASE: Phenobarbital O-Glucuronide beta-glucuronidase | H2O + Phenobarbital O-Glucuronide → D-glucuronate + P-Hydroxyphenobarbital | cytosol | - | 868198.3.2034_56.peg | -
PHPPA_GLC_GLCAASE: 3-(3-Hydroxyphenyl)Propionate Glucuronide beta-glucuronidase | H2O + 3-(3-Hydroxyphenyl)Propionate Glucuronide → D-glucuronate + p-hydroxyphenylpropionic acid | cytosol | - | 868198.3.2034_56.peg | -
PHTN_GLC_GLCAASE: Phenacetin Glucuronide beta-glucuronidase | H2O + Phenacetin Glucuronide → N-Hydroxylated Phenacetin + D-glucuronate | cytosol | - | 868198.3.2034_56.peg | -
PROB_GLC_GLCAASE: Probenecid Acyl Beta-D-Glucuronide beta-glucuronidase | H2O + Probenecid Acyl Beta-D-Glucuronide → D-glucuronate + H+ + Probenecid | cytosol | - | 868198.3.2034_56.peg | -
PRONT_GLC_GLCAASE: Prontosil Glucuronide beta-glucuronidase | H2O + Prontosil Glucuronide → D-glucuronate + Prontosil | cytosol | - | 868198.3.2034_56.peg | -
PROPL_GLC_GLCAASE: Propranolol Glucuronide beta-glucuronidase | H2O + Propranolol Glucuronide → D-glucuronate + Propranolol | cytosol | - | 868198.3.2034_56.peg | -
PRX_MII_GLC_GLCAASE: Paroxetine Mii Glucuronide beta-glucuronidase | H2O + Paroxetine Mii Glucuronide → D-glucuronate + H+ + Paroxetine Mii | cytosol | - | 868198.3.2034_56.peg | -
PRX_MI_GLC_GLCAASE: Paroxetine Mi Glucuronide beta-glucuronidase | H2O + Paroxetine Mi Glucuronide → D-glucuronate + H+ + Paroxetine Mi | cytosol | - | 868198.3.2034_56.peg | -
PTVSTGLUC_GLCAASE: pitavastatin-glucuronide beta-glucuronidase | 2 H2O + pitavastatin-glucuronide → 2 D-glucuronate + 2 H+ + pitavastatin | cytosol | - | 868198.3.2034_56.peg | -
PVSGLUC_GLCAASE: pravastatin glucuronide beta-glucuronidase | H2O + pravastatin glucuronide → D-glucuronate + pravastatin | cytosol | - | 868198.3.2034_56.peg | -
R406_GLC_GLCAASE: Lactam N-Glucuronide Of R406 beta-glucuronidase | H2O + Lactam N-Glucuronide Of R406 → D-glucuronate + H+ + R406 | cytosol | - | 868198.3.2034_56.peg | -
R529_GLC_GLCAASE: Glucuronide R529 beta-glucuronidase | H2O + Glucuronide R529 → D-glucuronate + H+ + R529 | cytosol | - | 868198.3.2034_56.peg | -
REGFNB_GLC_GLCAASE: Regorafenib-glucuronide beta-glucuronidase | H2O + regorafenib-N-ß-glucuronide → D-glucuronate + H+ + Regorafenib | cytosol | - | 868198.3.2034_56.peg | -
REP_GLC_GLCAASE: Repaglinide Acyl-Beta-D-Glucuronide beta-glucuronidase | H2O + Repaglinide Acyl-Beta-D-Glucuronide → D-glucuronate + H+ + Repaglinide | cytosol | - | 868198.3.2034_56.peg | -
RPN_104557_CB_GLC_GLCAASE: SKF 104557 Carbamyl Glucuronide beta-glucuronidase | H2O + SKF 104557 Carbamyl Glucuronide → CO2 + D-glucuronate + H+ + SKF 104557 (N-Despropyl Ropinirole) | cytosol | - | 868198.3.2034_56.peg | -
RPN_96990_GLC_GLCAASE: SKF 96990 Glucuronide beta-glucuronidase | H2O + SKF 96990 Glucuronide → D-glucuronate + SKF 96990 | cytosol | - | 868198.3.2034_56.peg | -
RPN_OH_GLC_GLCAASE: SKF 89124 Glucuronide beta-glucuronidase | H2O + SKF 89124 Glucuronide → D-glucuronate + Hydroxy Ropinirole | cytosol | - | 868198.3.2034_56.peg | -
RSVGLUC_GLCAASE: rosuvastatin-glucuronide beta-glucuronidase | 2 H2O + rosuvastatin-glucuronide → 2 D-glucuronate + 2 H+ + rosuvastatin | cytosol | - | 868198.3.2034_56.peg | -
R_6OH_WARF_GLC_GLCAASE: R-6-Hydroxywarfarin Glucuronate beta-glucuronidase | R-6-Hydroxywarfarin Glucuronate + H2O → R-6-Hydroxywarfarin + D-glucuronate + 2 H+ | cytosol | - | 868198.3.2034_56.peg | -
R_7OH_WARF_GLC_GLCAASE: R-7-Hydroxy Warfarin Glucuronate beta-glucuronidase | R-7-Hydroxy Warfarin Glucuronate + H2O → R-7-Hydroxywarfarin + D-glucuronate + 2 H+ | cytosol | - | 868198.3.2034_56.peg | -
R_8OH_WARF_GLC_GLCAASE: R-8-Hydroxywarfarin Glucuronate beta-glucuronidase | R-8-Hydroxywarfarin Glucuronate + H2O → R-8-Hydroxywarfarin + D-glucuronate + 2 H+ | cytosol | - | 868198.3.2034_56.peg | -
SCH_488128_GLCAASE: SCH 488128 beta-glucuronidase | H2O + SCH 488128 → Ezetimibe + D-glucuronate | cytosol | - | 868198.3.2034_56.peg | -
SCH_57871_GLC_GLCAASE: SCH 57871 Glucuronide beta-glucuronidase | H2O + SCH 57871 Glucuronide → D-glucuronate + SCH 57871 | cytosol | - | 868198.3.2034_56.peg | -
SELRdmqpp: Selenate reductase (2-demethylmenaquinone), periplasmatic | 2-Demethylmenaquinol 8 [cytosol] + selenate [periplasm] → 2-Demethylmenaquinone 8 [cytosol] + H2O [periplasm] + selenite [periplasm] | several | - | - | -
SELRmqpp: Selenate reductase (Menaquinol), periplasmatic | Menaquinol 8 [cytosol] + selenate [periplasm] → H2O [periplasm] + Menaquinone 8 [cytosol] + selenite [periplasm] | several | - | - | -
SFND_1689_GLC_GLCAASE: Nw 1689 Acyl Glucuronide beta-glucuronidase | H2O + Nw 1689 Acyl Glucuronide → D-glucuronate + H+ + Nw 1689 (N-Dealkylated Safinamide) | cytosol | - | 868198.3.2034_56.peg | -
SFTZ_GLC_GLCAASE: Sulfathiazole Glucuronide beta-glucuronidase | H2O + Sulfathiazole Glucuronide → D-glucuronate + Sulfathiazole | cytosol | - | 868198.3.2034_56.peg | -
SIMVGLUC_GLCAASE: simvastatin-acyl-glucuronide beta-glucuronidase | H2O + simvastatin-acyl-glucuronide → D-glucuronate + H+ + simvastatin dihydroxy acid form | cytosol | - | 868198.3.2034_56.peg | -
SMAP_GLC_GLCAASE: 2-Sulfamoylacetylphenol Glucuronide beta-glucuronidase | H2O + 2-Sulfamoylacetylphenol Glucuronide → D-glucuronate + H+ + 2-Sulfamoylacetylphenol | cytosol | - | 868198.3.2034_56.peg | -
SN38G_GLCAASE: SN38 glucuronide beta-glucuronidase | H2O + SN38 glucuronide → D-glucuronate + H+ + SN-38 | cytosol | - | 868198.3.2034_56.peg | -
SPZ_GLC_GLCAASE: Sulfinpyrazone Glucuronide beta-glucuronidase | H2O + Sulfinpyrazone Glucuronide → D-glucuronate + Sulfinpyrazone | cytosol | - | 868198.3.2034_56.peg | -
SPZ_SFN_GLC_GLCAASE: Sulfinpyrazone Sulfone Glucuronide beta-glucuronidase | H2O + Sulfinpyrazone Sulfone Glucuronide → D-glucuronate + Sulfinpyrazone Sulfone | cytosol | - | 868198.3.2034_56.peg | -
STG_M3_GLCAASE: Sitagliptin M3 (Ether Glucuronide Conjugate Of A Hydroxylated Derivative) beta-glucuronidase | H2O + Sitagliptin M3 (Ether Glucuronide Conjugate Of A Hydroxylated Derivative) → D-glucuronate + Sitagliptin | cytosol | - | 868198.3.2034_56.peg | -
STG_M4_GLCAASE: Sitagliptin M4 (N-Carbomyl Glucuronide Conjugate) beta-glucuronidase | H2O + H+ + Sitagliptin M4 (N-Carbomyl Glucuronide Conjugate) → CO2 + D-glucuronate + Sitagliptin | cytosol | - | 868198.3.2034_56.peg | -
S_4OH_WARF_GLC_GLCAASE: S-4-Hydroxywarfarin Glucuronate beta-glucuronidase | S-4-Hydroxywarfarin Glucuronate + H2O → S-4-Hydroxywarfarin + D-glucuronate + 2 H+ | cytosol | - | 868198.3.2034_56.peg | -
S_6OH_WARF_GLC_GLCAASE: S-6-Hydroxywarfarin Glucuronate beta-glucuronidase | S-6-Hydroxywarfarin Glucuronate + H2O → S-6-Hydroxywarfarin + D-glucuronate + 2 H+ | cytosol | - | 868198.3.2034_56.peg | -
TAT_GLCAASE: N-(2-Methyl-3-Chlorophenyl)-Anthranilic Acid beta-glucuronidase | H2O + N-(2-Methyl-3-Chlorophenyl)-Anthranilic Acid → D-glucuronate + H+ + Tolfenamic Acid | cytosol | - | 868198.3.2034_56.peg | -
TGZ_GLC_GLCAASE: Troglitazone Glucuronide beta-glucuronidase | H2O + Troglitazone Glucuronide → D-glucuronate + Troglitazone | cytosol | - | 868198.3.2034_56.peg | -
THD2pp: NAD(P) transhydrogenase, periplasmatic | 2 H+ [periplasm] + NADH [cytosol] + NADP+ [cytosol] → 2 H+ [cytosol] + NAD+ [cytosol] + NADPH [cytosol] | several | 1.6.1.1 | - | -
TLF_A_M1_GLCAASE: N-(2-Hydroxymethyl-3-Chlorophenyl)-Anthranilic Acid beta-glucuronidase | H2O + N-(2-Hydroxymethyl-3-Chlorophenyl)-Anthranilic Acid → D-glucuronate + H+ + Tolfenamic Acid 2 | cytosol | - | 868198.3.2034_56.peg | -
TLF_A_M2_GLCAASE: N-(2-Hydroxymethyl-3-Chloro-4-Hydroxyphenyl)-Anthranilic Acid beta-glucuronidase | H2O + N-(2-Hydroxymethyl-3-Chloro-4-Hydroxyphenyl)-Anthranilic Acid → D-glucuronate + H+ + Tolfenamic Acid 2A | cytosol | - | 868198.3.2034_56.peg | -
TLF_A_M3_GLCAASE: N-(2-Formyl-3-Chlorophenyl) Anthranilic Acid beta-glucuronidase | H2O + N-(2-Formyl-3-Chlorophenyl) Anthranilic Acid → D-glucuronate + H+ + Tolfenamic Acid 3 | cytosol | - | 868198.3.2034_56.peg | -
TLF_A_M4A_GLCAASE: Tolfenamic Acid M4A beta-glucuronidase | H2O + Tolfenamic Acid M4A → D-glucuronate + H+ + Tolfenamic Acid 1A | cytosol | - | 868198.3.2034_56.peg | -
TLF_A_M4_GLCAASE: N-(2-Methyl-3- Chloro-4-Hydroxyphenyl)-Anthranilic Acid beta-glucuronidase | H2O + N-(2-Methyl-3- Chloro-4-Hydroxyphenyl)-Anthranilic Acid → D-glucuronate + H+ + Tolfenamic Acid 1A | cytosol | - | 868198.3.2034_56.peg | -
TLF_A_M5A_GLCAASE: Tolfenamic Acid M5A beta-glucuronidase | H2O + Tolfenamic Acid M5A → D-glucuronate + Tolfenamic Acid 1B | cytosol | - | 868198.3.2034_56.peg | -
TLF_A_M5B_GLCAASE: Tolfenamic Acid M5B beta-glucuronidase | H2O + Tolfenamic Acid M5B → D-glucuronate + N-(2-Methyl-3-Chloro-5-Hydroxyphenyl)-Anthranilic Acid | cytosol | - | 868198.3.2034_56.peg | -
TLF_A_M5_GLCAASE: N-(2-Methyl-3-Chloro-5-Hydroxyphenyl)-Anthranilic Acid beta-glucuronidase | H2O + N-(2-Methyl-3-Chloro-5-Hydroxyphenyl)-Anthranilic Acid → D-glucuronate + H+ + Tolfenamic Acid 1B | cytosol | - | 868198.3.2034_56.peg | -
TLF_A_M6_GLCAASE: N-(2-Carboxy-3-Chlorophenyl)-Anthranilic Acid beta-glucuronidase | H2O + N-(2-Carboxy-3-Chlorophenyl)-Anthranilic Acid → D-glucuronate + H+ + Tolfenamic Acid 4 | cytosol | - | 868198.3.2034_56.peg | -
TLF_A_M9_GLCAASE: N-(2-Methyl-3-Chloro-4-Metoxyphenyl)-Anthranilic Acid beta-glucuronidase | H2O + N-(2-Methyl-3-Chloro-4-Metoxyphenyl)-Anthranilic Acid → D-glucuronate + H+ + Tolfenamic Acid 1X | cytosol | - | 868198.3.2034_56.peg | -
TLMS_GLC_GLCAASE: Telmisartan Glucuronide beta-glucuronidase | H2O + Telmisartan Glucuronide → D-glucuronate + H+ + Telmisartan | cytosol | - | 868198.3.2034_56.peg | -
TOLCP_AC_GLC_GLCAASE: Tolcapone N-Acetyl Amino Glucuronide beta-glucuronidase | H2O + Tolcapone N-Acetyl Amino Glucuronide → D-glucuronate + Tolcapone N-Acetyl Amino Metabolite | cytosol | - | 868198.3.2034_56.peg | -
TOLCP_AM_GLC_GLCAASE: Tolcapone Amine Glucuronide beta-glucuronidase | H2O + Tolcapone Amine Glucuronide → D-glucuronate + Tolcapone Amine Derivative | cytosol | - | 868198.3.2034_56.peg | -
TOLCP_GLC_GLCAASE: Tolcapone 3-Beta-D-Glucuronide beta-glucuronidase | H2O + Tolcapone 3-Beta-D-Glucuronide → D-glucuronate + Tolcapone | cytosol | - | 868198.3.2034_56.peg | -
TPNO_1GLC_4G_GLCAASE: Tempol 1-O-Glucuronide And 4-O-Glucoside beta-glucuronidase | H2O + Tempol 1-O-Glucuronide And 4-O-Glucoside → D-glucuronate + H+ + Tempol 4-O-Glucoside | cytosol | - | 868198.3.2034_56.peg | -
TPNO_4GLC_GLCAASE: Tempol 4-O-Glucuronide beta-glucuronidase | H2O + Tempol 4-O-Glucuronide → D-glucuronate + H+ + Tempol Hydroxylamine | cytosol | - | 868198.3.2034_56.peg | -
TSACMGLUC_GLCAASE: thiomethyl-sulphoxide-acetaminophen-glucuronide beta-glucuronidase | H2O + thiomethyl-sulphoxide-acetaminophen-glucuronide → D-glucuronate + thiomethyl-sulphoxide-conjugate-acetaminophen | cytosol | - | 868198.3.2034_56.peg | -
ELTR_M3_GLCAASE: Eltrombopag M3 (Glucuronide Conjugate) beta-glucuronidase | 2 S-Adenosyl-L-homocysteine + Eltrombopag M3 (Glucuronide Conjugate) + 4 H+ + 2 NADH → 2 S-Adenosyl-L-methionine + D-glucuronate + 2 NAD+ + Sb-611855 (Intermediate Of M3) | cytosol | - | 868198.3.2034_56.peg | -
GLC3MEACP_GLCAASE: glucuronide-conjugate of 3-methoxy-acetaminophen beta-glucuronidase | S-Adenosyl-L-methionine + glucuronide-conjugate of 3-methoxy-acetaminophen + H2O → 3-methoxy-acetaminophen + S-Adenosyl-L-homocysteine + D-glucuronate + H+ | cytosol | - | 868198.3.2034_56.peg | -

Genes: 868198.3.2034_56.peg, 868198.3.1874_48.peg, 868198.3.476.peg